One subsystem of Streptococcus_criceti_MAG_01__testmultiplegenomes_RAST_fbamodel_SEED_model (TheMEMOLab/SalmonMicrobialGenomeAtlas_SMGA), a genome-scale metabolic model of Streptococcus criceti: 4 reactions and 6 genes.
The model file names no subsystems; reactions are grouped by the subsystem or pathway that their identifiers have in BiGG, VMH, KEGG or MetaCyc, so a group may be only a fragment of its pathway.

1. D-Fructose 1-phosphate D-glyceraldehyde-3-phosphate-lyase, EC 4.1.2.13
   D-fructose-1-phosphate ⇌ Glycerone-phosphate + D-Glyceraldehyde  (cytosol_0)
   Genes: Streptococcus_criceti_MAG_01__testmultiplegenomes.RAST.CDS.2347

2. Protein-N(pai)-phosphohistidine:sugar N(pai)-phosphotransferase, EC 2.7.1.69
   L-Sorbose + Protein N-pros-phosphohistidine ⇌ L-Sorbose 1P + Protein histidine  (cytosol_0)
   Genes: Streptococcus_criceti_MAG_01__testmultiplegenomes.RAST.CDS.256 or Streptococcus_criceti_MAG_01__testmultiplegenomes.RAST.CDS.753

3. ATP:D-fructose-1-phosphate 6-phosphotransferase, EC 2.7.1.56
   ATP + D-fructose-1-phosphate → ADP + H+ + D-fructose-1,6-bisphosphate  (cytosol_0)
   Genes: Streptococcus_criceti_MAG_01__testmultiplegenomes.RAST.CDS.694 and (Streptococcus_criceti_MAG_01__testmultiplegenomes.RAST.CDS.2004 or Streptococcus_criceti_MAG_01__testmultiplegenomes.RAST.CDS.694)

4. D-sorbitol-6-phosphate:NAD 2-oxidoreductase, EC 1.1.1.140
   NAD + Sorbitol 6-phosphate ⇌ NADH + H+ + D-fructose-6-phosphate  (cytosol_0)
   Genes: Streptococcus_criceti_MAG_01__testmultiplegenomes.RAST.CDS.1228

Subsystem: Fructose and mannose metabolism